Steroid metabolism in Cronobacter sakazakii 696
Subsystem of AGORA2 Cronobacter sakazakii 696, a genome-scale metabolic model of Cronobacter sakazakii 696, version 2.01. It holds 3 reactions and 4 genes.

1. Acetyl-CoA:cortisol O-acetyltransferase
   Acetyl-CoA + cortisol ⇌ Coenzyme A + Hydrocortisone acetate  (cytosol)
   Genes: cysE

2. 3alpha,7alpha,24-trihydroxy-5beta-cholestanoyl-CoA oxidoreductase (NAD)
   25(S)-trihydroxycoprostanoyl-CoA + Nicotinamide adenine dinucleotide ⇌ 3a,7a-Dihydroxy-5b-24-oxocholestanoyl-CoA + proton + Nicotinamide adenine dinucleotide - reduced  (cytosol)
   Genes: BN128_RS21705 or WP_071602609.1

3. cholesterol ester acylhydrolase
   Water + cholesterol ester ⇌ R total 2 position + cholesterol + proton  (cytosol)
   Genes: WP_007870164.1

Genes: cysE, BN128_RS21705, WP_071602609.1, WP_007870164.1